Tyrosine, Tryptophan, and Phenylalanine Metabolism in Saccharomyces cerevisiae S288C
Subsystem of Results_151006_Aerobic_0.25_iMM904_NADcorrected_1127_FTHFLm_g_m_n_c (tlawrence3/Tasmanian-Devil), a genome-scale metabolic model of Saccharomyces cerevisiae S288C. It holds 21 reactions and 22 genes.
The model file names no subsystems; reactions are grouped by the subsystem or pathway that their identifiers have in BiGG, VMH, KEGG or MetaCyc, so a group may be only a fragment of its pathway.

reaction | equation | compartment | EC | gene rule | PMID
R_CHORS: Chorismate synthase | 5 O 1 Carboxyvinyl 3 phosphoshikimate -> chorismate | cytosol | 4.2.3.5 | ARO2 | -
R_ANS: Anthranilate synthase | chorismate + L_Glutamine -> Anthranilate + L_Glutamate + Pyruvate | cytosol | 4.1.3.27 | TRP2 and TRP3 | -
R_ANPRT: Anthranilate phosphoribosyltransferase | Anthranilate + 5 Phospho alpha D ribose 1 diphosphate -> N 5 Phospho D ribosyl anthranilate | cytosol | 2.4.2.18 | TRP4 | -
R_PRAIi: Phosphoribosylanthranilate isomerase (irreversible) | N 5 Phospho D ribosyl anthranilate -> 1 2 Carboxyphenylamino 1 deoxy D ribulose 5 phosphate | cytosol | 5.3.1.24 | TRP1 | -
R_IGPS: Indole-3-glycerol-phosphate synthase | 1 2 Carboxyphenylamino 1 deoxy D ribulose 5 phosphate -> C 3 Indolyl glycerol 3 phosphate + CO2 | cytosol | 4.1.1.48 | TRP3 | -
R_TRPS1: Tryptophan synthase (indoleglycerol phosphate) | C 3 Indolyl glycerol 3 phosphate + L_Serine -> Glyceraldehyde 3 phosphate + L_Tryptophan | cytosol | 4.2.1.20 | TRP5 | -
R_PHETA1: Phenylalanine transaminase | 2_Oxoglutarate + L_Phenylalanine <-> L_Glutamate + Phenylpyruvate | cytosol | 2.6.1.1, 2.6.1.5, 2.6.1.57 | ARO9 or ARO8 | -
R_TYRTAi: Tyrosine transaminase  irreversible | 3 4 Hydroxyphenyl pyruvate + L_Glutamate -> 2_Oxoglutarate + L_Tyrosine | cytosol | 2.6.1.1, 2.6.1.5, 2.6.1.57 | ARO8 or ARO9 or AAT2 | -
R_TYRNFT: L tyrosine N formyltransferase | 10_Formyltetrahydrofolate + L_Tyrosine -> N Formyl L tyrosine + 5 6 7 8 Tetrahydrofolate | cytosol | - | DIT1 | -
R_NFTYROX: N formyltyrosine oxidase | 2 N Formyl L tyrosine -> N N bisformyl dityrosine | cytosol | - | DIT2 and NCP1 | -
R_CHORM: Chorismate mutase | chorismate -> Prephenate | cytosol | 5.4.99.5 | ARO7 | -
R_PPND: Prephenate dehydrogenase | Prephenate -> 3 4 Hydroxyphenyl pyruvate + CO2 | cytosol | 1.3.1.12 | - | -
R_PPND2: Prephenate dehydrogenase  NADP | Prephenate -> 3 4 Hydroxyphenyl pyruvate + CO2 | cytosol | 1.3.1.13 | TYR1 | -
R_PPNDH: Prephenate dehydratase | Prephenate -> CO2 + Phenylpyruvate | cytosol | 4.2.1.51, 4.2.1.91 | PHA2 | -
R_DDPA: 3-deoxy-D-arabino-heptulosonate 7-phosphate synthetase | D Erythrose 4 phosphate + Phosphoenolpyruvate -> 2 Dehydro 3 deoxy D arabino heptonate 7 phosphate | cytosol | 2.5.1.54 | ARO4 or ARO3 | -
R_DHQS: 3-dehydroquinate synthase | 2 Dehydro 3 deoxy D arabino heptonate 7 phosphate -> 3_Dehydroquinate | cytosol | 4.2.3.4 | ARO1 | -
R_DHQTi: 3-dehydroquinate dehydratase, irreversible | 3_Dehydroquinate -> 3_Dehydroshikimate | cytosol | 4.2.1.10 | ARO1 | -
R_DDPAm: 2 deoxy D arabino heptulosonate 7 phosphate synthetase  mitochondrial | D Erythrose 4 phosphate + Phosphoenolpyruvate -> 2 Dehydro 3 deoxy D arabino heptonate 7 phosphate | mitochondrion | 2.5.1.54 | ARO3 | -
R_DIAT: Diamine transaminase | Acetyl_CoA + Spermine -> N1_Acetylspermine + Coenzyme_A | cytosol | 2.3.1.57 | - | -
R_INDPYRD: Indole 3 pyruvate decarboxylase | Indolepyruvate <-> CO2 + Indole 3 acetaldehyde | cytosol | 4.1.1.43, 4.1.1.74 | PDC5 or PDC1 or PDC6 or ARO10 | -
R_SHKK: Shikimate kinase | Shikimate -> Shikimate 5 phosphate | cytosol | 2.7.1.71 | ARO1 | -

Genes: TRP4, TRP2, TRP3, ARO7, ARO2, ARO4, ARO3, ARO1, PDC5, PDC1, PDC6, ARO10, DIT2, NCP1, ARO9, ARO8, TYR1, PHA2, TRP1, TRP5, DIT1, AAT2